Carbon metabolism - Caulobacter inopinatus
KEGG pathway ciw01200
Organism: Caulobacter inopinatus (Prokaryotes > Bacteria > Alphaproteobacteria > Caulobacter)
Derived from the reference map by orthology, which does not show that the pathway is active here.
Only part of this genome's gene assignments is listed here.
Class: Pathway map

Carbon metabolism is the most basic aspect of life. This map presents an overall view of central carbon metabolism, where the number of carbons is shown for each compound denoted by a circle, excluding a cofactor (CoA, CoM, THF, or THMPT) that is replaced by an asterisk. The map contains carbon utilization pathways of glycolysis (map00010), pentose phosphate pathway (map00030), and citrate cycle (map00020), and six known carbon fixation pathways (map00710 and map00720) as well as some pathways of methane metabolism (map00680). The six carbon fixation pathways are: (1) reductive pentose phosphate cycle (Calvin cycle) in plants and cyanobacteria that perform oxygenic photosynthesis, (2) reductive citrate cycle in photosynthetic green sulfur bacteria and some chemolithoautotrophs, (3) 3-hydroxypropionate bi-cycle in photosynthetic green nonsulfur bacteria, two variants of 4-hydroxybutyrate pathways in Crenarchaeota called (4) hydroxypropionate-hydroxybutyrate cycle and (5) dicarboxylate-hydroxybutyrate cycle, and (6) reductive acetyl-CoA pathway in methanogenic bacteria.

## Citrate cycle, second carbon oxidation, 2-oxoglutarate => oxaloacetate (module M00011, partly present)
1) 2-Oxoglutarate + Enzyme N6-(lipoyl)lysine => [Dihydrolipoyllysine-residue succinyltransferase] S-succinyldihydrolipoyllysine. Reaction R00621 then R03316 or R01700.
2) [Dihydrolipoyllysine-residue succinyltransferase] S-succinyldihydrolipoyllysine => Succinyl-CoA + Enzyme N6-(dihydrolipoyl)lysine. Succinyl-CoA + Enzyme N6-(dihydrolipoyl)lysine <=> CoA + [Dihydrolipoyllysine-residue succinyltransferase] S-succinyldihydrolipoyllysine (R02570, EC 2.3.1.61). Catalysed by 2-oxoglutarate dehydrogenase E2 component (dihydrolipoamide succinyltransferase): odhB (ABOZ73_12450).
3) Enzyme N6-(dihydrolipoyl)lysine => Enzyme N6-(lipoyl)lysine. Enzyme N6-(dihydrolipoyl)lysine + NAD+ <=> Enzyme N6-(lipoyl)lysine + NADH + H+ (R07618, EC 1.8.1.4). Catalysed by dihydrolipoyl dehydrogenase: lpdA (ABOZ73_12460), lpdA (ABOZ73_19140).
4) Succinyl-CoA <=> Succinate. ATP + Succinate + CoA <=> ADP + Orthophosphate + Succinyl-CoA (R00405, EC 6.2.1.5). Catalysed by succinyl-CoA synthetase alpha subunit: sucD (ABOZ73_12435); succinyl-CoA synthetase beta subunit: sucC (ABOZ73_12430).
5) Succinate <=> Fumarate. Quinone + Succinate <=> Hydroquinone + Fumarate (R02164, EC 1.3.5.1). Catalysed by succinate dehydrogenase flavoprotein subunit: sdhA (ABOZ73_09435).
6) Fumarate <=> (S)-Malate. (S)-Malate <=> Fumarate + H2O (R01082, EC 4.2.1.2). Catalysed by fumarate hydratase, class II: fumC (ABOZ73_14625).
7) (S)-Malate <=> Oxaloacetate. (S)-Malate + NAD+ <=> Oxaloacetate + NADH + H+ (R00342, EC 1.1.1.37). Catalysed by malate dehydrogenase: mdh (ABOZ73_05485).

## Glycine cleavage system (module M00621, partly present)
1) Glycine + Lipoylprotein => [Protein]-S8-aminomethyldihydrolipoyllysine + CO2. Reaction R03425.
2) [Protein]-S8-aminomethyldihydrolipoyllysine + Tetrahydrofolate <=> Dihydrolipoylprotein + 5,10-Methylenetetrahydrofolate + Ammonia (R04125, EC 2.1.2.10). Catalysed by glycine cleavage system T protein (aminomethyltransferase): gcvT (ABOZ73_05435).
3) Dihydrolipoylprotein => Lipoylprotein. Dihydrolipoylprotein + NAD+ <=> Lipoylprotein + NADH + H+ (R03815, EC 1.8.1.4). Catalysed by dihydrolipoyl dehydrogenase: lpdA.
4) From the substrate of step 2: Glycine + Tetrahydrofolate => Ammonia + 5,10-Methylenetetrahydrofolate. Glycine + Tetrahydrofolate + NAD+ <=> 5,10-Methylenetetrahydrofolate + Ammonia + CO2 + NADH + H+ (R01221, EC 1.4.1.27). Catalysed by dihydrolipoyl dehydrogenase: lpdA; glycine cleavage system T protein (aminomethyltransferase): gcvT.

## Further reactions
* Acetyl-CoA => Malonyl-CoA. ATP + Acetyl-CoA + HCO3- <=> ADP + Orthophosphate + Malonyl-CoA (R00742, EC 6.4.1.2). Catalysed by acetyl-CoA carboxylase, biotin carboxylase subunit: accC (ABOZ73_01210).
* (R)-Methylmalonyl-CoA <=> Succinyl-CoA (R00833, EC 5.4.99.2). Catalysed by methylmalonyl-CoA mutase: scpA (ABOZ73_01780).
* L-Malyl-CoA <=> Acetyl-CoA + Glyoxylate (R00473, EC 4.1.3.24). Catalysed by malyl-CoA/(S)-citramalyl-CoA lyase: ABOZ73_13520.
* Propanoyl-CoA <=> L-erythro-3-Methylmalyl-CoA. Propanoyl-CoA + Glyoxylate <=> L-erythro-3-Methylmalyl-CoA (R00934, EC 4.1.3.24). Catalysed by malyl-CoA/(S)-citramalyl-CoA lyase: ABOZ73_13520.
* (3S)-Citramalyl-CoA <=> Acetyl-CoA + Pyruvate (R00237, EC 4.1.3.25). Catalysed by malyl-CoA/(S)-citramalyl-CoA lyase: ABOZ73_13520.
* 3-Phospho-D-glyceroyl phosphate <=> D-Glyceraldehyde 3-phosphate. D-Glyceraldehyde 3-phosphate + Orthophosphate + NAD+ <=> 3-Phospho-D-glyceroyl phosphate + NADH + H+ (R01061, EC 1.2.1.12). Catalysed by glyceraldehyde 3-phosphate dehydrogenase (phosphorylating): gap (ABOZ73_13135).
* D-Fructose 1,6-bisphosphate => D-Fructose 6-phosphate. D-Fructose 1,6-bisphosphate + H2O <=> D-Fructose 6-phosphate + Orthophosphate (R00762, EC 3.1.3.11). Catalysed by fructose-1,6-bisphosphatase II / sedoheptulose-1,7-bisphosphatase: glpX (ABOZ73_18595).
* D-Erythrose 4-phosphate + D-Fructose 6-phosphate <=> Sedoheptulose 7-phosphate + D-Glyceraldehyde 3-phosphate. Sedoheptulose 7-phosphate + D-Glyceraldehyde 3-phosphate <=> D-Erythrose 4-phosphate + D-Fructose 6-phosphate (R08575, EC 2.2.1.2). Catalysed by transaldolase: fsa (ABOZ73_11620).
* Sedoheptulose 1,7-bisphosphate => Sedoheptulose 7-phosphate. Sedoheptulose 1,7-bisphosphate + H2O <=> Sedoheptulose 7-phosphate + Orthophosphate (R01845, EC 3.1.3.11, 3.1.3.37). Catalysed by fructose-1,6-bisphosphatase II / sedoheptulose-1,7-bisphosphatase: glpX.
* Pyruvate => Phosphoenolpyruvate. ATP + Pyruvate + Orthophosphate <=> AMP + Phosphoenolpyruvate + Diphosphate (R00206, EC 2.7.9.1). Catalysed by pyruvate, orthophosphate dikinase: ppdK (ABOZ73_16420).
* 3-Phospho-D-glycerate <=> 2-Phospho-D-glycerate. 2-Phospho-D-glycerate <=> 3-Phospho-D-glycerate (R01518, EC 5.4.2.11). Catalysed by 2,3-bisphosphoglycerate-dependent phosphoglycerate mutase: gpmA (ABOZ73_02965).
* Phosphoenolpyruvate => Pyruvate. ATP + Pyruvate <=> ADP + Phosphoenolpyruvate (R00200, EC 2.7.1.40). Catalysed by pyruvate kinase: pyk (ABOZ73_06380).
* Glycine => L-Serine. 5,10-Methylenetetrahydrofolate + Glycine + H2O <=> Tetrahydrofolate + L-Serine (R00945, EC 2.1.2.1). Catalysed by glycine hydroxymethyltransferase: glyA (ABOZ73_18330).
* Acetate => Acetyl-CoA. ATP + Acetate + CoA <=> AMP + Diphosphate + Acetyl-CoA (R00235, EC 6.2.1.1). Catalysed by acetyl-CoA synthetase: acs (ABOZ73_10715).
* 5,10-Methylenetetrahydrofolate => 5-Methyltetrahydrofolate. 5-Methyltetrahydrofolate + NAD+ <=> 5,10-Methylenetetrahydrofolate + NADH + H+ (R07168, EC 1.5.1.54). Catalysed by methylenetetrahydrofolate reductase (NADH): metF (ABOZ73_14495).
* Oxaloacetate + Acetyl-CoA <=> Citrate. Citrate + CoA <=> Acetyl-CoA + H2O + Oxaloacetate (R00351, EC 2.3.3.1). Catalysed by citrate synthase: gltA (ABOZ73_19050).
* L-Serine => O-Acetyl-L-serine. L-Serine + Acetyl-CoA <=> O-Acetyl-L-serine + CoA (R00586, EC 2.3.1.30). Catalysed by serine O-acetyltransferase: cysE (ABOZ73_15235).
* Pyruvate => Acetyl-CoA. Pyruvate + CoA + NAD+ <=> Acetyl-CoA + CO2 + NADH + H+ (R00209, EC 1.2.1.104). Catalysed by pyruvate dehydrogenase E1 component subunit alpha: pdhA (ABOZ73_19125); dihydrolipoyl dehydrogenase: lpdA.
* 2-Oxoglutarate => Succinyl-CoA. 2-Oxoglutarate + CoA + NAD+ <=> Succinyl-CoA + CO2 + NADH + H+ (R08549, EC 1.2.1.105). Catalysed by dihydrolipoyl dehydrogenase: lpdA; 2-oxoglutarate dehydrogenase E2 component (dihydrolipoamide succinyltransferase): odhB.
* D-Gluconic acid => 6-Phospho-D-gluconate. ATP + D-Gluconic acid <=> ADP + 6-Phospho-D-gluconate (R01737, EC 2.7.1.12). Catalysed by gluconokinase: ABOZ73_15390.
* Formaldehyde => Formate. S-Formylglutathione + H2O <=> Formate + Glutathione (R00527, EC 3.1.2.12). Catalysed by S-formylglutathione hydrolase: fghA (ABOZ73_15050).

## Modules complete in this genome
* Citrate cycle, first carbon oxidation, oxaloacetate => 2-oxoglutarate (M00010)
